AGORA2 Erysipelotrichaceae bacterium 5 2 54FAA, a genome-scale metabolic model of Erysipelotrichaceae bacterium 5 2 54FAA: subsystems with one or two reactions

1. D-arabino-3-Hexulose 6-phosphate formaldehyde-lyase, EC 4.1.2.43
   formaldehyde + D-ribulose 5-phosphate(2-) <=> D-arabino-6-Phospho-hex-3-ulose  (cytosol)
   Genes: 552396.3.peg.2301
2. 6-phospho-3-hexuloisomerase, EC 5.3.1.27
   D-arabino-6-Phospho-hex-3-ulose <=> D-Fructose 6-phosphate  (cytosol)
   Genes: 552396.3.peg.2300
Subsystem: Methane metabolism

1. Aminobutyraldehyde Dehydrogenase, EC 1.2.1.-, 1.2.1.19, 1.2.1.3
   4-Aminobutanal + H2O + NAD+ => 4-Aminobutanoate + 2 H+ + NADH  (cytosol)
   Genes: 552396.3.peg.1324
2. 4-Aminobutyraldehyde:nad[c]+ oxidoreductase, EC 1.2.1.3
   4-Aminobutanal + H2O + NADP+ <=> 4-Aminobutanoate + 2 H+ + NADPH  (cytosol)
   Genes: 552396.3.peg.1324
Subsystem: Beta-alanine metabolism

1. Acetyl Coenzyme A C-Acetyltransferase, EC 2.3.1.9
   2 Acetyl-CoA <=> Acetoacetyl-CoA + CoA  (cytosol)
   Genes: 552396.3.peg.1833 or 552396.3.peg.1833
2. tryptophan transaminase, EC 2.6.1.27
   2-Oxoglutarate + L-tryptophan <=> L-glutamate + Indolepyruvate  (cytosol)
   Genes: 552396.3.peg.1490
Subsystem: Tryptophan metabolism

1. 2 aminoethylphosphonate pyruvate transaminase, EC 2.6.1.37
   (2-Aminoethyl)phosphonate + Pyruvate => L-alanine + Phosphonoacetaldehyde  (cytosol)
   Genes: 552396.3.peg.23
Subsystem: Phosphonate and phosphinate metabolism

1. biotin-[acetyl-CoA-carboxylase] ligase, irreversible, EC 6.2.1.11, 6.3.4.9, 6.3.4.10, 6.3.4.11, 6.3.4.15
   Biotinyl-5-AMP + Diphosphate => ATP + Biotin + H+  (cytosol)
   Genes: 552396.3.peg.2419
2. biotin-carboxyl-carrier-protein:carbon-dioxide ligase (ADP-forming)
   Holocarboxylase (biotin covalent bound to Lys residue of apoC) + ATP + Bicarbonate => ADP + Carboxybiotin-carboxyl-carrier protein + H+ + phosphate  (cytosol)
   Genes: 552396.3.peg.2419 and 552396.3.peg.2429 and 552396.3.peg.2430
Subsystem: Biotin metabolism

1. Cytidine Deaminase (Gemcitabine)
   Gemcitabine + H2O + H+ => 2,2-Difluorodeoxyuridine + Ammonium  (cytosol)
   Genes: 552396.3.958.peg
Subsystem: Drug metabolism

1. Glucose-1-Phosphate Thymidylyltransferase, EC 2.7.7.24
   dTTP + D-Glucose 1-phosphate + H+ => dTDP-glucose(2-) + Diphosphate  (cytosol)
   Genes: 552396.3.peg.2025
2. DTDPglucose 4, 6-Dehydratase, EC 4.2.1.46
   dTDP-glucose(2-) => dTDP-4-dehydro-6-deoxy-alpha-D-glucose(2-) + H2O  (cytosol)
   Genes: 552396.3.peg.2026 or 552396.3.peg.2748
Subsystem: Nucleotide sugar metabolism

1. UTP-glucose-1-phosphate uridylyltransferase (irreversible), EC 2.7.7.64, 2.7.7.9
   D-Glucose 1-phosphate + H+ + UTP => Diphosphate + UDPglucose  (cytosol)
2. UDPglucose 4-Epimerase, EC 5.1.3.2
   UDPglucose <=> UDP-D-galactose(2-)  (cytosol)
   Genes: 552396.3.peg.625
Subsystem: Galactose metabolism

1. glutamyl-tRNA reductase, EC 1.2.1.70
   L-Glutamyl-tRNA(Glu) + H+ + NADPH => L-Glutamate 1-semialdehyde + NADP+ + tRNA (Glu)  (cytosol)
   Genes: 552396.3.peg.2658
2. Glutamyl-tRNA synthetase, EC 6.1.1.17
   ATP + L-glutamate + tRNA (Glu) => AMP + L-Glutamyl-tRNA(Glu) + Diphosphate  (cytosol)
   Genes: 552396.3.peg.1542
Subsystem: tRNA Charging

1. Carboxylic Acid Dissociation, EC 4.2.1.1
   CO2 + H2O <=> H+ + Bicarbonate  (cytosol)
Subsystem: Miscellaneous

1. R04987, EC 1.14.13.-
   2-Octaprenylphenol + H+ + NADPH + O2 => 2-Octaprenyl-6-hydroxyphenol + H2O + NADP+  (cytosol)
   Genes: 552396.3.peg.1179
Subsystem: Ubiquinone and other terpenoid-quinone biosynthesis

1. Inorganic Diphosphatase, EC 3.6.1.1
   H2O + Diphosphate => H+ + 2 phosphate  (cytosol)
   Genes: 552396.3.peg.2183 or 552396.3.peg.391
Subsystem: Oxidative phosphorylation

1. L-ribulose-5-phosphate 3-epimerase, EC 5.1.3.22, 5.-.-.-
   L-Ribulose 5-phosphate <=> L-Xylulose 5-phosphate  (cytosol)
   Genes: 552396.3.peg.2547
2. UDPglucoseNAD+ oxidoreductase, EC 1.1.1.22
   H2O + 2 NAD+ + UDPglucose <=> 3 H+ + 2 NADH + UDP-D-glucuronate  (cytosol)
   Genes: 552396.3.peg.2037
Subsystem: Pentose and glucuronate interconversions

1. Acetyl-CoA:acetoacetyl-CoA transferase, alpha subunit (EC 2.8.3.8), EC 2.8.3.-
   Naphthyl-2-methyl-succinic acid + Succinyl-CoA <=> Naphthyl-2-methyl-succinyl-CoA + Succinate  (cytosol)
   Genes: 552396.3.peg.1839
Subsystem: Naphthalene degradation

1. dTDP-4-dehydrorhamnose reductase, reversible, EC 1.1.1.133
   dTDP-4-dehydro-6-deoxy-L-mannose(2-) + H+ + NADPH <=> dTDP-L-rhamnose + NADP+  (cytosol)
   Genes: 552396.3.peg.1232 or 552396.3.peg.2159
Subsystem: Lipopolysaccharide biosynthesis

1. hydrogen peroxide reductase (thioredoxin), EC 1.11.1.7
   Hydrogen peroxide + Reduced thioredoxin => 2 H2O + Oxidized thioredoxin  (cytosol)
   Genes: 552396.3.peg.2197 or 552396.3.peg.2623
Subsystem: ROS detoxification

1. thiazole phosphate synthesis
   ATP + L-cysteine + 1-deoxy-D-xylulose 5-phosphate + L-tyrosine => 4-Hydroxy-benzyl alcohol + 4-Methyl-5-(2-phosphoethyl)-thiazole + L-alanine + AMP + CO2 + H2O + H+ + Diphosphate  (cytosol)
   Genes: 552396.3.peg.1039
2. Thiamin Pyrophosphokinase (Ec 2.7.6.2)
   ATP + Thiamin => AMP + H+ + Thiamine diphosphate  (cytosol)
   Genes: 552396.3.peg.2546
Subsystem: Thiamine metabolism

1. Thioredoxin reductase (EC 1.8.1.9)
   H+ + NADPH + Oxidized thioredoxin <=> NADP+ + Reduced thioredoxin  (cytosol)
   Genes: 552396.3.peg.2578 or 552396.3.peg.2624 or 552396.3.peg.673
Subsystem: Sulfur metabolism

1. ATP:(R)-Glycerate 3-Phosphotransferase Ec:2.7.1.31
   ATP + D-glycerate => 3-Phospho-D-glycerate + ADP + H+  (cytosol)
   Genes: 552396.3.peg.1472 or 552396.3.peg.1982
Subsystem: Unassigned